Reactions with no subsystem in an organism that the file does not name (part 3 of 4)
Subsystem of Halo_GEM_v2 (Halo-GEM), a genome-scale metabolic model of an organism that the file does not name. It holds 610 reactions and 532 genes.

286. O-4-methylthymine-DNA methyltransferase;O4-methylthymine-DNA methyltransferase (RXN-17824), EC 2.1.1.63
   CPD-19186 + PROT-CYS => Protein-S-methyl-L-cysteine + a thymine in DNA  (cytosol)
   Genes: TD01GL001523

287. D-aminoacyl-tRNA deacylase (RXN-15041), EC 3.1.1.96
   H2O + D-aminoacyl-tRNAs => D-Amino-Acids + H+ + an uncharged tRNA  (cytosol)
   Genes: TD01GL003688

288. 1-monoacylglycerol acylhydrolase;monoacylglycerol lipase;Monoglyceride lipase (3.1.1.23-RXN), EC 3.1.1.23
   1-Acyl-sn-glycerols + H2O => Fatty-Acids + Glycerol + H+  (cytosol)
   Genes: TD01GL001818

289. rxn11883 (R08372)
   1-(1-hydroxyalkyl)-sn-glycerol <=> Aldehyde + Glycerol  (cytosol)

290. alkyl hydroperoxide reductase (R4-RXN)
   Alkyl-Hydro-Peroxides + NADH + H+ => Alcohols + H2O + NAD+  (cytosol)
   Genes: TD01GL001193 or TD01GL001194

291. N-ethylmaleimide reductase (RXN0-5101)
   N-ethylmaleimide + NADPH + H+ => N-ethylsuccinimide + NADP+  (cytosol)
   Genes: TD01GL003383

292. 16S rRNA m62A1518,m62A1519 dimethyltransferase (RXN-11633), EC 2.1.1.182
   16S-rRNA-adenine1518-adenine1519 + 4 S-Adenosyl-L-methionine => 16S-rRNA-N6-dimethyladenine1518-1519 + 4 S-Adenosyl-L-homocysteine + 4 H+  (cytosol)
   Genes: TD01GL002913

293. purine nucleoside phosphoramidase (RXN0-4121)
   H2O + GMP-N-epsilon-(N-alpha-acetyl lysine methyl ester) 5'-phosphoramidate => N-alpha-acetyl lysine methyl ester + GMP  (cytosol)
   Genes: TD01GL002628

294. GMP nucleosidase (RXN0-7352)
   H2O + GMP => Guanine + ribose-5-phosphate  (cytosol)
   Genes: TD01GL001920

295. adenosylcobinamide-GDP:alpha-ribazole adenosylcobinamide-phosphotransferase (R11174), EC 2.7.8.26
   Adenosine-GDP-cobinamide + N1-(5-Phospho-alpha-D-ribosyl)-5,6-dimethylbenzimidazole <=> Adenosylcobalamin 5'-phosphate + GMP  (cytosol)
   Genes: TD01GL001450

296. 16S rRNA m5C967 methyltransferase (RXN-11591), EC 2.1.1.176
   16S-rRNA-cytosine967 + S-Adenosyl-L-methionine => 16S-rRNA-5-O-methylcytosine967 + S-Adenosyl-L-homocysteine + H+  (cytosol)
   Genes: TD01GL000634

297. NADH:menaquinone oxidoreductase (RXN0-7123)
   Menaquinones + NADH + H+ => MQH2 + NAD+  (cytosol)
   Genes: TD01GL001223

298. thiol-disulfide exchange (RXN-20058)
   CPLX0-8004 + a reduced thioredoxin 1 => CPLX-9344 + an oxidized thioredoxin 1  (cytosol)
   Genes: TD01GL002041

299. methionine aminopeptidase (3.4.11.18-RXN), EC 3.4.11.18
   H2O + Protein-With-N-Terminal-Met => L-Methionine + N-Terminal amino acid  (cytosol)
   Genes: TD01GL000522

300. polyphenol oxidase (RXN-16312), EC 1.10.3.2
   2 syringaldazine + O2 => 2 H2O + 2 tetramethoxy azobismethylene quinine  (cytosol)
   Genes: TD01GL003205

301. endolytic murein transglycosylase (RXN-17393)
   a nascent peptidoglycan (meso-DAP containing) => a mature peptidoglycan with (L-alanyl-gamma-D-glutamyl-meso-2,6-diaminopimeloyl-D-alanine) tetrapeptide + a nascent peptidoglycan (meso-DAP containing) with GlcNAc terminus  (cytosol)
   Genes: TD01GL002263

302. tRNA (guanine37-N1)-methyltransferase;tRNA m1G37 methyltransferase (RXN-12458), EC 2.1.1.228
   Guanine37-in-tRNA + S-Adenosyl-L-methionine => S-Adenosyl-L-homocysteine + H+ + an N1-methylguanine37 in tRNA  (cytosol)
   Genes: TD01GL000465

303. tRNA adenosine34 deaminase (RXN0-1081)
   H2O + H+ + [tRNAArg2]-adenosine34 => ammonium + Hypoxanthine-37-In-tRNA-Alanines  (cytosol)
   Genes: TD01GL003101

304. N-carbamoyl-L-amino-acid hydrolase (3.5.1.87-RXN), EC 3.5.1.87
   H2O + N-Carbamoyl-L-Amino-Acids + 2 H+ => ammonium + CO2 + L-Amino-Acids  (cytosol)
   Genes: TD01GL003387 or TD01GL003366

305. RNA decapping hydrolase (RXN0-7346)
   a 5'-NAD-capped-[RNA] + H2O => a 5'-phospho-adenosine-[RNA] + NMN + 2 H+  (cytosol)
   Genes: TD01GL001773

306. scyllo-inositol dehydrogenase (NADP+) (RXN-14347), EC 1.1.1.371
   scyllo-inositol + NADP+ <=> scyllo-inosose + NADPH + H+  (cytosol)
   Genes: TD01GL002564

307. R05659
   scyllo-inosose <=> D-2,3-Diketo 4-deoxy-epi-inositol + H2O  (cytosol)
   Genes: TD01GL003413

308. dihydroorotate dehydrogenase (RXN0-6491), EC 1.3.5.2
   (S)-Dihydroorotate + UQ => Orotate + UQH2  (cytosol)
   Genes: TD01GL001120

309. D-ribulose 5-phosphate 1-dehydrogenase (RXN0-7141)
   NADH + H+ + D-Ribulose 5-phosphate => H2O + 1-deoxy-D-xylulose 5-phosphate + NAD+  (cytosol)
   Genes: TD01GL000396

310. RNA phosphohydrolase (RXN0-7283)
   H2O + a 5' diphospho-[mRNA] => H+ + phosphate + a 5'-phospho-[mRNA]  (cytosol)
   Genes: TD01GL002548

311. D-selenomethionine transport (TRANS-RXN-383)
   ATP + H2O => ADP + H+ + phosphate  (cytosol)
   Genes: TD01GL001663 or TD01GL001757 or TD01GL001661 or TD01GL001662 or TD01GL000499

312. 16S rRNA pseudouridine516 synthase (RXN-11833), EC 5.4.99.19
   16S-rRNA-uridine516 => 16S-rRNA-pseudouridine516  (cytosol)
   Genes: TD01GL001763

313. tRNA (5-carboxymethylaminomethyluridine)-ribose methyltransferase (RXN-11865), EC 2.1.1.207
   5-carbo-me-ami-me-ur-34-tRNALeu + S-Adenosyl-L-methionine => 5-CarboxyMeAmMe-2-O-MeU34-tRNALeu + S-Adenosyl-L-homocysteine + H+  (cytosol)
   Genes: TD01GL003765

314. phospholipase B;Neuropathy Target Esterase;lysophospholipase (LYSOPHOSPHOLIPASE-RXN), EC 3.1.1.5
   1-Acyl-sn-glycero-3-phosphocholines + H2O => Carboxylates + Sn-Glycero-3-phosphocholine + H+  (cytosol)
   Genes: TD01GL002597

315. dihydroorotate dehydrogenase (MQ) (RXN0-6554), EC 1.3.5.2
   (S)-Dihydroorotate + Menaquinones => MQH2 + Orotate  (cytosol)
   Genes: TD01GL001120

316. tRNA pseudouridine13 synthase (RXN-11841), EC 5.4.99.27
   a tRNA uridine13 => a pseudouridine13 in tRNA  (cytosol)
   Genes: TD01GL002928

317. 3-aminopropanal dehydrogenase (RXN-12332)
   H2O + 3-aminopropanal + NAD+ <=> Beta-Alanine + NADH + 2 H+  (cytosol)
   Genes: TD01GL003288

318. thiopurine S-methyltransferase (THIOPURINE-S-METHYLTRANSFERASE-RXN), EC 2.1.1.67
   S-Adenosyl-L-methionine + Thiopurines => S-Adenosyl-L-homocysteine + H+ + Thiopurine-Methylethers  (cytosol)
   Genes: TD01GL001214

319. tartrate dehydrogenase;L-tartrate dehydrogenase (TARTRATE-DEHYDROGENASE-RXN), EC 1.1.1.93
   NAD+ + L-tartrate <=> 2-hydroxy-3-oxosuccinate + NADH + H+  (cytosol)
   Genes: TD01GL002676

320. meso-Tartaric acid:NAD+ oxidoreductase (RXN-8643), EC 1.1.1.93
   meso-tartrate + NAD+ <=> 2-hydroxy-3-oxosuccinate + NADH + H+  (cytosol)
   Genes: TD01GL002676 or TD01GL002947

321. acireductone synthase (3.1.3.77-RXN), EC 3.1.3.77
   H2O + 5-(methylsulfanyl)-2,3-dioxopentyl 1-phosphate => 1,2-dihydroxy-5-(methylsulfanyl)pent-1-en-3-one + H+ + phosphate  (cytosol)
   Genes: TD01GL003304

322. 3-(hydroxyamino)phenol mutase (5.4.4.3-RXN), EC 5.4.4.3
   3-hydroxyaminophenol <=> aminohydroquinone  (cytosol)
   Genes: TD01GL000237

323. NADPHX epimerase (RXN-13142), EC 5.1.99.6
   (R)-NADPHX => (S)-NADPHX  (cytosol)
   Genes: TD01GL002381

324. (S)-NADPHX dehydratase (RXN-13141), EC 4.2.1.136
   ADP + (S)-NADPHX => AMP + NADPH + H+ + phosphate  (cytosol)
   Genes: TD01GL002381

325. roxarsone (III) (RXN1G01-63)
   roxarsone (III) + NADPH + O2 => H2O + roxarsone + NADP+  (cytosol)
   Genes: TD01GL001297

326. 23S rRNA m6A1618 methyltransferase (RXN-11596), EC 2.1.1.181
   23S-rRNA-adenine-1618 + S-Adenosyl-L-methionine => 23S-rRNA-N6-m-adenine1618 + S-Adenosyl-L-homocysteine + H+  (cytosol)
   Genes: TD01GL001490

327. meso-diaminopimelic acid-D-alanyl endopeptidase;peptidoglycan DD-endopeptidase;murein DD-endopeptidase;peptidoglycan DD-endopeptidase MepH;peptidoglycan DD-endopeptidase MepM (RXN0-3461)
   H2O + CPD0-1181 => CPD0-1182 + CPD0-1183  (cytosol)
   Genes: TD01GL000900

328. uracil-DNA glycosylase;uracil DNA glycosylase (RXN0-2584), EC 3.2.2.27
   H2O + 2'-deoxyuridine in DNA => DNA with removed adenine mismatch leaving an AP site + Uracil  (cytosol)
   Genes: TD01GL002020 or TD01GL001668

329. carbonic anhydrase (CARBODEHYDRAT-RXN), EC 4.2.1.1
   carbonic acid <=> CO2 + H2O  (cytosol)
   Genes: TD01GL001862

330. 3'-Phospho-5'-adenylyl sulfate 3'(2')-phosphohydrolase (R163-RXN)
   H2O + 3'-Phosphoadenylyl sulfate => Adenosine 5'-phosphosulfate + phosphate  (cytosol)
   Genes: TD01GL002495

331. CTP aminohydrolase (RXN-14118), EC 3.5.4.13
   H2O + CTP + H+ => ammonium + UTP  (cytosol)
   Genes: TD01GL001652

332. RNA_synthesis
   0.175 ATP + 0.133508 CTP + 0.215096 GTP + 0.144104 UTP => RNA c  (cytosol)

333. Hydorogen-peroxide:hydrogen-peroxide oxidoreductase (RXN-14189), EC 1.11.1.6
   Hydrogen peroxide + methanol => 2 H2O + formaldehyde  (cytosol)
   Genes: TD01GL001045 or TD01GL003441

334. Malonate-semialdehyde dehydrogenase (acetylating) (1.2.1.18-RXN)
   CoA + Malonate semialdehyde + NADP+ <=> Acetyl-CoA + CO2 + NADPH  (cytosol)
   Genes: TD01GL003363 or TD01GL003412 or TD01GL002757 or TD01GL002818

335. tRNAMet cytidine acetyltransferase (RXN0-5418), EC 2.3.1.193
   Acetyl-CoA + ATP + H2O + 16S rRNA cytosine => ADP + CoA + Elongator-tRNAMet-acetylcytidine + H+ + phosphate  (cytosol)
   Genes: TD01GL003161

336. peptidyl-lysine N-acetyltransferase (RXN0-7160)
   Acetyl-CoA + Protein-L-lysine => CoA + CPD3O-0 + H+  (cytosol)
   Genes: TD01GL001497 or TD01GL001829

337. protein-lysine deacetylase (RXN0-7078), EC 2.3.1.286
   H2O + CPD3O-0 + NAD+ => 2''-O-acetyl-ADP-ribose + nicotinamide + Protein-L-lysine  (cytosol)
   Genes: TD01GL000621

338. carboxybiotin-carboxyl-carrier-protein:acetyl-CoA carboxytransferase (R04386), EC 2.1.3.15
   Acetyl-CoA + Carboxybiotin-carboxyl-carrier protein <=> Holo-[carboxylase] + Malonyl CoA  (cytosol)
   Genes: TD01GL000539 or TD01GL001636

339. phthiodiolenone synthase (RXN-17272), EC 2.3.1.292
   2 (S)-methylmalonyl-CoA + Long-Chain-Acyl-ACPs + 3 Malonyl CoA + 5 NADPH + 10 H+ => 5 CO2 + 5 CoA + 2 H2O + Carboxyphthiodiolenone-PpsAE + 5 NADP+  (cytosol)
   Genes: TD01GL002476

340. C31-phthiodiolenone synthase (RXN-17224), EC 2.3.1.292
   Arachidoyl-ACPs + 2 (S)-methylmalonyl-CoA + 3 Malonyl CoA + 5 NADPH + 10 H+ => C32-carboxyphthiodiolenone-PpsAE + 5 CO2 + 5 CoA + 2 H2O + 5 NADP+  (cytosol)
   Genes: TD01GL002476

341. malonyl-CoA:4-hydroxybenzoyl-[4-hydroxyphenylalkanoate synthase] malonyltransferase (4-hydroxyphenylalkanoate-forming) (R11615), EC 2.3.1.261
   4-Hydroxybenzoyl-[acp] + 8 Malonyl CoA + 16 NADPH + 16 H+ <=> 17-(4-Hydroxyphenyl)heptadecanoyl-[acp] + 8 CO2 + 8 CoA + 8 H2O + 16 NADP+  (cytosol)
   Genes: TD01GL002476

342. malonyl-CoA:4-hydroxybenzoyl-[4-hydroxyphenylalkanoate synthase] malonyltransferase (4-hydroxyphenylalkanoate-forming) (R11616), EC 2.3.1.261
   4-Hydroxybenzoyl-[acp] + 9 Malonyl CoA + 18 NADPH + 18 H+ <=> 19-(4-Hydroxyphenyl)nonadecanoyl-[acp] + 9 CO2 + 9 CoA + 9 H2O + 18 NADP+  (cytosol)
   Genes: TD01GL002476

343. ATP:nucleoside-diphosphate phosphatransferase (RXN-14120), EC 2.7.4.6
   ATP + IDP <=> ADP + ITP  (cytosol)
   Genes: TD01GL000661

344. sn-Glycerol-3-phosphate:oxygen 2-oxidoreductase (GLYCEROL-3-PHOSPHATE-OXIDASE-RXN), EC 1.1.3.21
   Glycerol 3-phosphate + O2 => Dihydroxyacetone phosphate + Hydrogen peroxide  (cytosol)
   Genes: TD01GL002131

345. Propionate--CoA ligase (ADP-forming) (PROPANOATECOA-LIGASE-RXN), EC 6.2.1.13
   ATP + CoA + propanoate <=> ADP + Propanoyl-CoA + phosphate  (cytosol)
   Genes: TD01GL001829

346. RXN-14192, EC 2.7.1.40
   DADP + Phosphoenolpyruvate + H+ => DATP + Pyruvate  (cytosol)
   Genes: TD01GL001411 or TD01GL003014

347. DNA_synthesis
   0.026166 DATP + 0.027017 DCTP + 0.027017 DGTP + 0.026166 DTTP => DNA  (cytosol)

348. 4-Hydroxybenzoate carboxy-lyase (4-HYDROXYBENZOATE-DECARBOXYLASE-RXN), EC 4.1.1.61
   4-Hydroxybenzoate + H+ => CO2 + phenol  (cytosol)
   Genes: TD01GL001554

349. phenol 2-monooxygenase (NADH) (RXN-17503), EC 1.14.13.244
   NADH + O2 + phenol + H+ => catechol + H2O + NAD+  (cytosol)
   Genes: TD01GL001589

350. aconitase (RXN-14047), EC 4.2.1.3
   Citrate <=> D-threo-isocitrate  (cytosol)
   Genes: TD01GL001686 or TD01GL001250 or TD01GL003213

351. N-Benzoylglycine amidohydrolase (HIPPURATE-HYDROLASE-RXN), EC 3.5.1.32
   H2O + hippurate => benzoate + Glycine  (cytosol)
   Genes: TD01GL003514

352. Thymidylate 5'-phosphohydrolase (THYMIDYLATE-5-PHOSPHATASE-RXN), EC 3.1.3.89, 3.1.3.35
   H2O + DTMP => phosphate + Thymidine  (cytosol)
   Genes: TD01GL002927 or TD01GL002562 or TD01GL000254

353. dCMP phosphohydrolase;dCMP phosphatase (RXN0-5292), EC 3.1.3.89
   H2O + DCMP => Deoxycytidine + phosphate  (cytosol)
   Genes: TD01GL002927 or TD01GL002562 or TD01GL000254

354. dihydrolipoamide dehydrogenase;dihydrolipoyl dehydrogenase (1.8.1.4-RXN), EC 1.8.1.4
   (R)-N(6)-dihydrolipoyl-L-lysine residue + NAD+ => Lipoyl-Protein-N6-lipoyllysine + NADH + H+  (cytosol)
   Genes: TD01GL001060 or TD01GL000554

355. Pyridoxamine:oxygen oxidoreductase (deaminating) (RXN-14203)
   H2O + O2 + pyridoxamine => ammonium + Hydrogen peroxide + Pyridoxal  (cytosol)
   Genes: TD01GL001830

356. sucrase (3.2.1.10-RXN), EC 3.2.1.10
   H2O + Brachiose => alpha-D-glucopyranose + D-Glucose  (cytosol)
   Genes: TD01GL001422 or TD01GL001415

357. RXN-14207, EC 2.7.1.40
   DGDP + Phosphoenolpyruvate + H+ => DGTP + Pyruvate  (cytosol)
   Genes: TD01GL001411 or TD01GL003014

358. 4-Aminobutyraldehyde:NAD+ oxidoreductase (RXN-14209)
   4-aminobutanal + H2O + NADP+ <=> 4-Aminobutanoate + NADPH + 2 H+  (cytosol)
   Genes: TD01GL002933

359. dAMP phosphohydrolase;dAMP phosphatase (RXN-14161), EC 3.1.3.89
   H2O + DAMP => Deoxyadenosine + phosphate  (cytosol)
   Genes: TD01GL002927 or TD01GL002562 or TD01GL000254

360. ATP:dTMP phosphotransferase (RXN-14122), EC 2.7.4.13
   ATP + DUMP => ADP + DUDP  (cytosol)
   Genes: TD01GL002262

361. dUMP phosphohydrolase (RXN-14143), EC 3.1.3.89
   H2O + DUMP => Deoxyuridine + phosphate  (cytosol)
   Genes: TD01GL002927 or TD01GL002562 or TD01GL000254

362. all-trans-retinol dehydrogenase (RETINOL-DEHYDROGENASE-RXN), EC 1.1.1.105
   all-trans-retinol + NAD+ <=> NADH + H+ + all-trans-retinal  (cytosol)
   Genes: TD01GL002741 or TD01GL002994 or TD01GL002898 or TD01GL002798

363. D-glucose 6-phosphate 1-epimerase (GLUCOSE-6-PHOSPHATE-1-EPIMERASE-RXN), EC 5.1.3.15
   alpha-D-glucose 6-phosphate <=> beta-D-glucose 6-phosphate  (cytosol)
   Genes: TD01GL001404 or TD01GL002404

364. 4-coumarate decarboxylase (RXN-802), EC 4.1.1.102
   4-coumarate + H+ => CO2 + 4-vinylphenol  (cytosol)
   Genes: TD01GL001554

365. D-Glucuronolactone:NAD+ oxidoreductase (RXN-14225), EC 1.2.1.3
   2 H2O + D-glucurono-6,3-lactone + NAD+ => D-glucarate + NADH + 3 H+  (cytosol)
   Genes: TD01GL002933

366. 2-Amino-4-hydroxy-6-hydroxymethyl-7,8-dihydropteridine:4- (RXN-14226)
   6-hydroxymethyl dihydropterin + 4-Aminobenzoate <=> 7,8-dihydropteroate + H2O  (cytosol)
   Genes: TD01GL000356

367. Nicotinate D-ribonucleotide phosphohydrolase (RXN-14227), EC 3.1.3.5
   H2O + Nicotinate D-ribonucleotide => beta-D-ribosylnicotinate + phosphate  (cytosol)
   Genes: TD01GL002927 or TD01GL002562 or TD01GL000254

368. ATP:nucleoside-diphosphate phosphatransferase (RXN-14228), EC 2.7.4.6
   ATP + dIDP <=> ADP + DITP(4-)  (cytosol)
   Genes: TD01GL000661

369. adenosine 2'3'-cyclic phosphodiesterase (RXN-14113), EC 3.1.4.16
   H2O + adenosine 2',3'-cyclic monophosphate => adenosine 3'-monophosphate + H+  (cytosol)
   Genes: TD01GL000254

370. adenosine 3' nucleotidase;adenosine 3'-phosphate phosphohydrolase;3'AMP phosphatase (RXN-14126), EC 3.1.3.6
   H2O + adenosine 3'-monophosphate => Adenosine + phosphate  (cytosol)
   Genes: TD01GL002927

371. uridine 2'3'-cyclic phosphodiesterase (RXN-14091), EC 3.1.4.16
   H2O + uridine 2'3'-cyclic monophosphate => uridine 3'-monophosphate + H+  (cytosol)
   Genes: TD01GL000254

372. uridine 3' nucleotidase;3'UMP phosphatase (RXN-14115), EC 3.1.3.6
   H2O + uridine 3'-monophosphate => phosphate + Uridine  (cytosol)
   Genes: TD01GL000254

373. Acylamide amidohydrolase AmiE (AMIDASE-RXN), EC 3.5.1.4
   H2O + Monocarboxylic-Acid-Amides => ammonium + Monocarboxylates  (cytosol)
   Genes: TD01GL002427

374. cytidine 2'3'-cyclic phosphodiesterase (RXN-14112), EC 3.1.4.16
   H2O + cytidine 2',3'-cyclic monophosphate => cytidine-3'-monophosphate + H+  (cytosol)
   Genes: TD01GL000254

375. 3'CMP phosphatase;cytidine 3'-phosphate phosphohydrolase;cytidine 3' nucleotidase (RXN-14090), EC 3.1.3.6
   H2O + cytidine-3'-monophosphate => Cytidine + phosphate  (cytosol)
   Genes: TD01GL002927

376. RXN-14267, EC 3.5.1.28
   N-acetyl-alpha-D-muramoyl-L-alanine(1-) + H2O => L-Alanine + N-Acetylmuramate  (cytosol)
   Genes: TD01GL002379

377. 3-hydroxyisovaleryl-CoA hydratase (RXN-14266), EC 4.2.1.17
   (E)-2-methylcrotonoyl-CoA + H2O => 3-hydroxyisovaleryl-CoA  (cytosol)
   Genes: TD01GL002194 or TD01GL000569 or TD01GL003625 or TD01GL001327 or TD01GL003529

378. 5-amino-4-imidazolecarboxamide phosphoribosyltransferase (RXN-14270), EC 2.4.2.7
   5-amino-4-imidazolecarboxyamide + 5-Phospho-alpha-D-ribose 1-diphosphate => 5-Amino-1-(5-Phospho-D-ribosyl)imidazole-4-carboxamide + Diphosphate  (cytosol)
   Genes: TD01GL001666

379. Delta1-pyrroline-3-hydroxy-5-carboxylate dehydrogenase (HYDROXYPYRROLINEDEH-RXN)
   2 H2O + NAD+ + (3R,5S)-3-hydroxy-1-pyrroline-5-carboxylate <=> erythro-4-hydroxy-L-glutamate + NADH + H+  (cytosol)
   Genes: TD01GL001349 or TD01GL001351

380. 2-acetolactate mutase (2-ACETOLACTATE-MUTASE-RXN), EC 5.4.99.3
   (S)-2-Acetolactate <=> 3-hydroxy-3-methyl-2-oxobutanoate  (cytosol)
   Genes: TD01GL003199

381. RXN-14125
   O-Phospho-4-hydroxy-L-threonine + H2O => 4-Hydroxy-L-threonine + phosphate  (cytosol)
   Genes: TD01GL000470

382. guanosine 2'3'-cyclic phosphodiesterase (RXN-14064), EC 3.1.4.16
   H2O + guanosine 2',3'-cyclic monophosphate => guanosine 3'-monophosphate + H+  (cytosol)
   Genes: TD01GL000254

383. guanosine 3' nucleotidase (RXN-14124), EC 3.1.3.6
   H2O + guanosine 3'-monophosphate => Guanosine + phosphate  (cytosol)
   Genes: TD01GL000254

384. guanosine:H+ antiporter (RXN0-22)
   Guanosine [periplasm] + H+ [cytosol] <=> Guanosine [cytosol] + H+ [periplasm]
   Genes: TD01GL000366

385. (S)-4-hydroxymandelate:oxygen 1-oxidoreductase (RXN-15300), EC 1.1.3.46
   (S)-4-hydroxymandelate + O2 => 2-(4-hydroxyphenyl)-2-oxoacetate + Hydrogen peroxide  (cytosol)
   Genes: TD01GL000070 or TD01GL001814

386. CbiB (6.3.1.10-RXN), EC 6.3.1.10
   (R)-1-aminopropan-2-ol + ATP + adenosylcobyrate => Adenosyl cobinamide + ADP + H+ + phosphate  (cytosol)
   Genes: TD01GL001447

387. rxn07804 (RXN1G01-60)
   2,4,6-trinitrotoluene + 2 NADPH + 2 H+ => 4-hydroxylamino-2,6-dinitrotoluene + H2O + 2 NADP+  (cytosol)
   Genes: TD01GL003383 or TD01GL002739

388. 2-(2'-methylthio)ethylmalate isomerase (RXN-2203), EC 4.2.1.170
   2-[(2'-methylsulfanyl)ethyl]malate => 3-[(2'-methylsulfanyl)ethyl]malate  (cytosol)
   Genes: TD01GL001627

389. 2-(3'-methylthio)propylmalate isomerase (RXNQT-4164), EC 4.2.1.170
   2-[(3'-methylsulfanyl)propyl]malate => 3-[(3'-methylsulfanyl)propyl]malate  (cytosol)
   Genes: TD01GL001627

390. methylthioalkylmalate dehydrogenase (RXNQT-4165), EC 1.1.1.85
   3-[(3'-methylsulfanyl)propyl]malate + NAD+ => CO2 + 6-(methylsulfanyl)-2-oxohexanoate + NADH  (cytosol)
   Genes: TD01GL001629

391. 2-(4'-methylthio)butylmalate isomerase (RXNQT-4167), EC 4.2.1.170
   2-[(4'-methylsulfanyl)butyl]malate => 3-[(4'-methylsulfanyl)butyl]malate  (cytosol)
   Genes: TD01GL001627

392. methylthioalkylmalate dehydrogenase (RXNQT-4168), EC 1.1.1.85
   3-[(4'-methylsulfanyl)butyl]malate + NAD+ => CO2 + 7-(methylsulfanyl)-2-oxoheptanoate + NADH  (cytosol)
   Genes: TD01GL001629

393. 2-(5'-methylthio)pentylmalate isomerase (RXNQT-4170), EC 4.2.1.170
   2-[(5'-methylsulfanyl)pentyl]malate => 3-[(5'-methylsulfanyl)pentyl]malate  (cytosol)
   Genes: TD01GL001627

394. methylthioalkylmalate dehydrogenase (RXNQT-4171), EC 1.1.1.85
   3-[(5'-methylsulfanyl)pentyl]malate + NAD+ => CO2 + 8-(methylsulfanyl)-2-oxooctanoate + NADH  (cytosol)
   Genes: TD01GL001629

395. 2-(6'-methylthio)hexylmalate isomerase (RXNQT-4173), EC 4.2.1.170
   2-[(6'-methylsulfanyl)hexyl]malate => 3-[(6'-methylsulfanyl)hexyl]malate  (cytosol)
   Genes: TD01GL001627

396. methylthioalkylmalate dehydrogenase (RXNQT-4174), EC 1.1.1.85
   3-[(6'-methylsulfanyl)hexyl]malate + NAD+ => CO2 + 9-(methylsulfanyl)-2-oxononanoate + NADH  (cytosol)
   Genes: TD01GL001629

397. 2-(7'-methylthio)heptylmalate isomerase (RXNQT-4176), EC 4.2.1.170
   2-[(7'-methylsulfanyl)heptyl]malate => 3-[(7'-methylsulfanyl)heptyl]malate  (cytosol)
   Genes: TD01GL001627

398. methylthioalkylmalate dehydrogenase (RXNQT-4178), EC 1.1.1.85
   3-[(7'-methylsulfanyl)heptyl]malate + NAD+ => CO2 + 10-(methylsulfanyl)-2-oxodecanoate + NADH  (cytosol)
   Genes: TD01GL001629

399. CCA tRNA nucleotidyltransferase (TRNA-CYTIDYLYLTRANSFERASE-RXN), EC 2.7.7.72
   ATP + 2 CTP + tRNA-precursors => 3 Diphosphate + a tRNA containing a 3' CCA end  (cytosol)
   Genes: TD01GL000372 or TD01GL002910

400. S-adenosylmethionine:2-demethylmenaquinol methyltransferase (RXN-11046), EC 2.1.1.163
   DMKH2 + S-Adenosyl-L-methionine => S-Adenosyl-L-homocysteine + MQH2 + H+  (cytosol)
   Genes: TD01GL003113

401. ADAR1 (RXN-13997), EC 3.5.4.33
   16S -rRNA adenine + H2O + H+ <=> ammonium + Hypoxanthine-37-In-tRNA-Alanines  (cytosol)
   Genes: TD01GL003101

402. stearoyl-CoA 9-desaturase (RXN-20779)
   NADPH + O2 + H+ + Stearoyl-CoA (n-C18:0CoA) => 2 H2O + NADP+ + oleoyl-CoA  (cytosol)
   Genes: TD01GL000422

403. rxn02265 (RXN-14396)
   Hydroxymethylbilane => uroporphyrinogen-I + H2O  (cytosol)

404. uroporphyrinogen-I decarboxylase;uroporphyrinogen I decarboxylase;uroporphyrinogen decarboxylase (RXN-10642), EC 4.1.1.37
   uroporphyrinogen-I + 4 H+ => 4 CO2 + coproporphyrinogen I  (cytosol)
   Genes: TD01GL003637

405. rxn12004 (RXN-14101)
   6-hydroxyhexan-6-olide => 6-oxohexanoate + H+  (cytosol)

406. rxn04645 (RXN-16002)
   2-Aminomalonate semialdehyde + H+ => CO2 + 2-aminoacetaldehyde  (cytosol)

407. R08976 (RXN-13939)
   C-132-carboxypyropheophorbide a => CO2 + pyropheophorbide a  (cytosol)

408. NADH:(quinone-acceptor) oxidoreductase (R03643), EC 1.6.5.2
   Vitamin K + NADH + H+ <=> Reduced Vitamin K + NAD+  (cytosol)
   Genes: TD01GL001833 or TD01GL002677

409. (5-Glutamyl)-peptide:amino-acid 5-glutamyltransferase (R03867), EC 2.3.2.2
   Amino acid + leukotriene-C4 <=> 5-L-Glutamyl amino acid + Leukotriene D4  (cytosol)
   Genes: TD01GL000886 or TD01GL000328

410. (S)-3-Methyl-2-oxopentanoate:[dihydrolipoyllysine-residue (2-methylpropanoyl)transferase] lipoyllysine 2-oxidoreductase (decarboxylating, acceptor-2-methylpropanoylating) (R04225), EC 1.2.4.4
   (S)-3-Methyl-2-oxopentanoate + Enzyme N6-(lipoyl)lysine <=> [Dihydrolipoyllysine-residue (2-methylpropanoyl)transferase] S-(2-methylbutanoyl)dihydrolipoyllysine + CO2  (cytosol)
   Genes: TD01GL001751 or TD01GL001752

411. rxn03129 (R04547), EC 1.3.99.-
   3alpha,7alpha-Dihydroxy-5beta-cholestanoyl-CoA + FAD <=> (24E)-3alpha,7alpha-Dihydroxy-5beta-cholest-24-enoyl-CoA + FADH2  (cytosol)
   Genes: TD01GL001317

412. rxn03148 (R04592), EC 1.3.99.-
   3alpha,7alpha,12alpha-Trihydroxy-5beta-cholestanoyl-CoA + FAD <=> (24E)-3alpha,7alpha,12alpha-trihydroxy-5beta-cholest-24-enoyl-CoA + FADH2  (cytosol)
   Genes: TD01GL001317

413. ATP:L-selenomethione S-adenosyltransferase (R04771), EC 2.5.1.6
   ATP + H2O + L-selenomethionine <=> Se-Adenosylselenomethionine + phosphoric acid + Diphosphate  (cytosol)
   Genes: TD01GL000054

414. R10949, EC 6.3.5.5
   Ammonium + Carboxyphosphate <=> Carbamate + phosphoric acid  (cytosol)
   Genes: TD01GL000350 or TD01GL000351

415. nucleoside-3',5'-bisphosphate 3'-phosphohydrolase (R11188), EC 3.1.3.97
   Nucleoside 3',5'-bisphosphate + H2O <=> Nucleoside 5'-phosphate + phosphoric acid  (cytosol)
   Genes: TD01GL000764

416. dimethylallyl-phosphate:FMNH2 prenyltransferase (R11225), EC 2.5.1.129
   Dimethylallyl phosphate + Reduced FMN <=> Prenylated FMNH2 + phosphoric acid  (cytosol)
   Genes: TD01GL001554

417. 4-Carboxy-4-hydroxy-2-oxoadipate hydro-lyase (R04781), EC 4.2.1.80
   2-hydroxy-4-oxobutane-1,2,4-tricarboxylate <=> H2O + (2Z)-4-oxobut-2-ene-1,2,4-tricarboxylate  (cytosol)
   Genes: TD01GL000434

418. (1R,2S)-1-hydroxybutane-1,2,4-tricarboxylate:NAD+ oxidoreductase (decarboxylating) (R04862), EC 1.1.1.87, 1.1.1.286
   (1R,2S)-homoisocitrate + NAD+ => NADH + oxalo-glutarate + H+  (cytosol)
   Genes: TD01GL002947

419. (1R,2S)-1-hydroxybutane-1,2,4-tricarboxylate:NAD+ oxidoreductase (decarboxylating) (R01936), EC 1.1.1.87, 1.1.1.286
   oxalo-glutarate => 2-oxoadipate + CO2  (cytosol)
   Genes: TD01GL002947

420. ATP:adenylylsulfate 3'-phosphotransferase (R04928), EC 2.7.1.25
   ATP + adenosine 5'-phosphoselenate <=> ADP + 3'-Phosphoadenylylselenate  (cytosol)
   Genes: TD01GL002496 or TD01GL002415

421. (5-L-glutamyl)-peptide:Se-Methylselenocysteine 5-glutamyltransferase (R04935), EC 2.3.2.2
   (5-L-Glutamyl)-peptide + Se-methyl-L-selenocysteine <=> Peptide + gamma-Glutamyl-Se-methylselenocysteine  (cytosol)
   Genes: TD01GL000886 or TD01GL000328

422. alpha,alpha-Trehalose-6-phosphate phosphoglucohydrolase (R06113), EC 3.2.1.93, 3.2.1.122
   H2O + Trehalose 6-phosphate <=> D-Glucose + D-Glucose 6-phosphate  (cytosol)
   Genes: TD01GL001422 or TD01GL001415

423. CTP:tRNA cytidylyltransferase (R09383), EC 2.7.7.72
   tRNA precursor + CTP <=> tRNA with a 3' cytidine + Diphosphate  (cytosol)
   Genes: TD01GL000372 or TD01GL002910

424. CTP:tRNA cytidylyltransferase (R09384), EC 2.7.7.72
   tRNA with a 3' cytidine + CTP <=> tRNA with a 3' CC end + Diphosphate  (cytosol)
   Genes: TD01GL000372 or TD01GL002910

425. ATP:tRNA adenylyltransferase (R09386), EC 2.7.7.72
   ATP + tRNA with a 3' CC end <=> tRNA with a 3' CCA end + Diphosphate  (cytosol)
   Genes: TD01GL000372 or TD01GL002910

426. menaquinol:O2 oxidoreductase (H+-transporting) (R09492), EC 1.10.3.12
   2 Menaquinol + O2 <=> 2 Menaquinone + 2 H2O  (cytosol)
   Genes: TD01GL000932 or TD01GL000931 or TD01GL001365 or TD01GL000930

427. D-amino acid:quinone oxidoreductase (deaminating) (R09493), EC 1.4.5.1
   D-Amino acid + Quinone + H2O <=> Ammonium + 2-Oxo acid + Hydroquinone (C15603)  (cytosol)
   Genes: TD01GL000331 or TD01GL001899 or TD01GL003398

428. UDP-glucose:ditrans,octacis-undecaprenyl-phosphate glucose phosphotransferase (R09641), EC 2.7.8.31
   UDP-alpha-D-glucose + di-trans,octa-cis-undecaprenyl phosphate <=> alpha-D-Glucopyranosyl-diphospho-ditrans,octacis-undecaprenol + UMP  (cytosol)
   Genes: TD01GL002531

429. CMP-3-deoxy-D-manno-oct-2-ulosonate:(KDO)2-lipid IVA 3-deoxy-D-manno-oct-2-ulosonate transferase [(2->8) glycosidic bond-forming] (R09763), EC 2.4.99.14
   CMP-3-deoxy-D-manno-octulosonate + KDO(2)-lipid IV(A) <=> alpha-Kdo-(2->8)-alpha-Kdo-(2->4)-alpha-Kdo-(2->6)-lipid IVA + CMP  (cytosol)
   Genes: TD01GL000019

430. D-glycero-D-manno-heptose 7-phosphate aldose-ketose-isomerase (R09768), EC 5.3.1.28
   Sedoheptulose 7-phosphate <=> D-glycero-D-manno-Heptose 7-phosphate  (cytosol)
   Genes: TD01GL002314

431. glutaryl-CoA:electron-transfer flavoprotein 2,3-oxidoreductase (R10074), EC 1.3.8.6
   Electron-transferring flavoprotein + glutaryl-CoA <=> Reduced electron-transferring flavoprotein + (E)-glutaconyl-CoA  (cytosol)
   Genes: TD01GL000715

432. (2R,3S)-3-isopropylmalate hydro-lyase (2-isopropylmaleate-forming) (R10170), EC 4.2.1.33
   3-Carboxy-3-hydroxy-4-methylpentanoate => 3-Carboxy-2-hydroxy-4-methylpentanoate  (cytosol)
   Genes: TD01GL001628 or TD01GL001627

433. 3-isopropylmalate dehydrogenase (decarboxylating);beta-isopropylmalate dehydrogenase (RXN-13158), EC 1.1.1.85
   3-Carboxy-2-hydroxy-4-methylpentanoate + NAD+ => 4-Methyl-2-oxopentanoate + CO2 + NADH  (cytosol)
   Genes: TD01GL001629 or TD01GL002676

434. 4-methyl-2-oxopentanoate:[dihydrolipoyllysine-residue (2-methylpropanoyl)transferase] lipoyllysine 2-oxidoreductase (decarboxylating, acceptor-2-methylpropanoylating) (R01702), EC 1.2.4.4
   4-Methyl-2-oxopentanoate + Enzyme N6-(lipoyl)lysine <=> [Dihydrolipoyllysine-residue (2-methylpropanoyl)transferase] S-(3-methylbutanoyl)dihydrolipoyllysine + CO2  (cytosol)
   Genes: TD01GL001751 or TD01GL001752

435. L-threonylcarbamoyladenylate:adenine in tRNA N6-L-threonylcarbamoyltransferase (R10648), EC 2.3.1.234
   tRNA adenine + L-Threonylcarbamoyladenylate <=> AMP + N6-L-Threonylcarbamoyladenine in tRNA  (cytosol)
   Genes: TD01GL002906

436. all-trans-polyprenyl-diphosphate:1,4-dihydroxy-2-naphthoate polyprenyltransferase (R10757), EC 2.5.1.74
   all-trans-dodecaprenyl diphosphate + 1,4-Dihydroxy-2-naphthoate <=> Demethylmenaquinol + CO2 + Diphosphate  (cytosol)
   Genes: TD01GL002100

437. 5'-triphospho-[mRNA] diphosphatase (R10816), EC 3.6.1.-
   5'-Triphospho-[mRNA] + H2O <=> 5'-Phospho-[mRNA] + Diphosphate  (cytosol)
   Genes: TD01GL002548

438. (9Z)-hexadec-9-enoyl-[acyl-carrier protein]:KDO2-lipid IV(A) O-palmitoleoyltransferase (R10906), EC 2.3.1.242
   Hexadecenoyl-[acyl-carrier protein] + KDO(2)-lipid IV(A) <=> Acyl-carrier protein + (9Z)-Hexadec-9-enoyl-KDO2-lipid IV(A)  (cytosol)
   Genes: TD01GL002921